Lysine biosynthesis in Prevotella dentalis (strain ATCC 49559 / DSM 3688 / JCM 13448 / NCTC 12043 / ES 2772)
Subsystem of Path2Models BMID000000142239, a genome-scale metabolic model of Prevotella dentalis (strain ATCC 49559 / DSM 3688 / JCM 13448 / NCTC 12043 / ES 2772). It holds 12 reactions and 10 genes.
The model assigns no subsystems; reactions are grouped by the KEGG pathway of their KEGG reaction, so a group may be only a fragment of its pathway. Arrows are two-way because the pipeline did not curate directions.

reaction | equation | compartment | EC | gene rule | PMID
MNXR861_i: ATP:L-aspartate 4-phosphotransferase | ATP + L-aspartate(1-) <-> 4-phosphonato-L-aspartic acid(2-) + ADP | intracellular | 2.7.2.4 | Prede_0596 or Prede_2299 | -
MNXR832_i: L-Aspartate-4-semialdehyde:NADP+ oxidoreductase (phosphorylating) | H(+) + 4-phosphonato-L-aspartic acid(2-) + NADPH <-> L-aspartate 4-semialdehyde + NADP(+) + phosphate | intracellular | 1.2.1.11 | Prede_1060 | -
MNXR3044_i: L-Homoserine:NAD+ oxidoreductase | H(+) + NADH(2-) + L-aspartate 4-semialdehyde <-> L-homoserine zwitterion + NAD(+) | intracellular | 1.1.1.3 | Prede_2299 | -
MNXR3045_i: L-homoserine:NADP+ oxidoreductase | H(+) + L-aspartate 4-semialdehyde + NADPH <-> L-homoserine zwitterion + NADP(+) | intracellular | 1.1.1.3 | Prede_2299 | -
MNXR1556_i: 2,3,4,5-Tetrahydrodipicolinate:NADP+ oxidoreductase | H(+) + NADPH + (S)-2,3-dihydrodipicolinate <-> (S)-2,3,4,5-tetrahydrodipicolinate(2-) + NADP(+) | intracellular | 1.3.1.26 | Prede_1497 | -
MNXR7282_i: meso-2,6-diaminoheptanedioate:NADP+ oxidoreductase (deaminating) | H2O + NADP(+) + meso-2,6-diaminopimelic acid dizwitterion <-> H(+) + NH4(+) + (S)-2-amino-6-oxopimelate + NADPH | intracellular | 1.4.1.16 | Prede_0951 | -
MNXR15595_i: 2,3,4,5-Tetrahydrodipicolinate:NAD+ oxidoreductase | H(+) + NADH(2-) + (S)-2,3-dihydrodipicolinate <-> (S)-2,3,4,5-tetrahydrodipicolinate(2-) + NAD(+) | intracellular | 1.3.1.26 | Prede_1497 | -
MNXR61396_i: L-aspartate-4-semialdehyde hydro-lyase [adding pyruvate and cyclizing; (2S,4S)-4-hydroxy-2,3,4,5-tetrahydrodipicolinate-forming] | pyruvate + L-aspartate 4-semialdehyde <-> H(+) + H2O + (4S)-4-hydroxy-2,3,4,5-tetrahydro-(2S)-dipicolinate | intracellular | 4.3.3.-, 4.3.3.7 | Prede_1890 | -
MNXR5251_i: UDP-N-acetylmuramoyl-L-alanyl-D-glutamyl-meso-2,6-diaminoheptanedioate:D-alanyl-D-alanine ligase(ADP-forming) | H(+) + UDP-N-acetylmuramoyl-L-alanyl-D-glutamyl-6-carboxy-L-lysyl-D-alanyl-D-alanine + ADP + phosphate <-> UDP-N-acetylmuramoyl-L-alanyl-D-gamma-glutamyl-meso-2,6-diaminoheptanedioate(4-) + ATP + D-alanyl-D-alanine | intracellular | 6.3.2.10, 6.3.2.15 | Prede_0128 | -
MNXR5186_i: UDP-N-acetylmuramoyl-L-alanyl-D-glutamate:(L)-meso-2,6-diaminoheptanedioate gamma-ligase (ADP-forming) | H(+) + UDP-N-acetylmuramoyl-L-alanyl-D-gamma-glutamyl-meso-2,6-diaminoheptanedioate(4-) + ADP + phosphate <-> ATP + meso-2,6-diaminopimelic acid dizwitterion + UDP-N-acetylmuramoyl-L-alanyl-D-glutamate(4-) | intracellular | 6.3.2.13 | Prede_0103 | -
MNXR1430_i: meso-2,6-diaminoheptanedioate carboxy-lyase (L-lysine-forming) | H(+) + meso-2,6-diaminopimelic acid dizwitterion <-> CO(2) + L-lysinium(1+) | intracellular | 4.1.1.20 | Prede_0597 | -
MNXR3441_i: 2-Hydroxybutane-1,2,4-tricarboxylate hydro-lyase | H2O + but-1-ene-1,2,4-tricarboxylate <-> (2R)-homocitrate | intracellular | 4.2.1.114, 4.2.1.36, 4.2.1.79 | Prede_2249 | -

Genes: Prede_0596, Prede_2299, Prede_1060, Prede_0128, Prede_1890, Prede_1497, Prede_0951, Prede_0597, Prede_0103, Prede_2249